Folate biosynthesis in an organism or community that the file does not name
Subsystem of iDR741 (mbglab/DR_3C_analysis), a genome-scale metabolic model of an organism or community that the file does not name. It holds 14 reactions and 13 genes.
The model file names no subsystems; reactions are grouped by the subsystem or pathway that their identifiers have in BiGG, VMH, KEGG or MetaCyc, so a group may be only a fragment of its pathway.

reaction | equation | compartment | EC | gene rule | PMID
5,6,7,8-tetrahydrobiopterin:NAD+ oxidoreductase | NADH + H+ + Dihydrobiopterin <-> NAD + Tetrahydrobiopterin | cytosol | 1.5.1.34, 1.6.99.7 | DR_RS10080 | -
5,6,7,8-tetrahydrobiopterin:NADP+ oxidoreductase | NADPH + H+ + Dihydrobiopterin <-> NADP + Tetrahydrobiopterin | cytosol | 1.5.1.34 | DR_RS10080 | -
chorismate:L-glutamine aminotransferase | L-Glutamine + Chorismate <-> L-Glutamate + ADC | cytosol | 2.6.1.85 | DR_RS01005 or DR_RS01005 | -
7,8-dihydropteroate:L-glutamate ligase (ADP-forming) | ATP + L-Glutamate + Dihydropteroate -> ADP + Phosphate + H+ + Dihydrofolate | cytosol | 6.3.2.12, 6.3.2.17 | DR_RS01765 | -
4-amino-4-deoxychorismate pyruvate-lyase | ADC -> Pyruvate + H+ + ABEE | cytosol | 4.1.3.38 | DR_RS01000 | -
2-amino-4-hydroxy-6-hydroxymethyl-7,8-dihydropteridine-diphosphate:4-aminobenzoate 2-amino-4-hydroxydihydropteridine-6-methenyltransferase | ABEE + 2-Amino-4-hydroxy-6-hydroxymethyl-7-8-dihydropteridinediphosphate -> PPi + H+ + Dihydropteroate | cytosol | 2.5.1.15 | DR_RS00865 or DR_RS00875 | -
2-amino-4-hydroxy-6-hydroxymethyl-7,8-dihydropteridine:4-aminobenzoate 2-amino-4-hydroxydihydropteridine-6-methenyltransferase | ABEE + 6-hydroxymethyl dihydropterin <-> H2O + Dihydropteroate | cytosol | 2.5.1.15 | DR_RS00865 or DR_RS00875 | -
GTP 8,9-hydrolase | H2O + GTP -> Formamidopyrimidine nucleoside triphosphate | cytosol | 3.5.4.16 | DR_RS00190 | -
formamidopyrimidine nucleoside triphosphate amidohydrolase | H2O + Formamidopyrimidine nucleoside triphosphate <-> Formate + H+ + 2,5-Diaminopyrimidine nucleoside triphosphate | cytosol | 3.5.4.16 | DR_RS00190 | -
2,5-Diaminopyrimidine nucleoside triphosphate mutase | 2,5-Diaminopyrimidine nucleoside triphosphate <-> 2,5-Diamino-6-(5'-triphosphoryl-3',4'-trihydroxy-2'-oxopentyl)- amino-4-oxopyrimidine | cytosol | 3.5.4.16 | DR_RS00190 or (DR_RS14945 and DR_RS17005) | -
2-Amino-4-hydroxy-6-(erythro-1,2,3-trihydroxypropyl) dihydropteridine triphosphate hydrolase | 2,5-Diamino-6-(5'-triphosphoryl-3',4'-trihydroxy-2'-oxopentyl)- amino-4-oxopyrimidine -> H2O + 7,8-Dihydroneopterin 3'-triphosphate | cytosol | 3.5.4.16 | DR_RS00575 or DR_RS00190 | -
2-Amino-4-hydroxy-6-(erythro-1,2,3-trihydroxypropyl) dihydropteridine triphosphate phosphohydrolase (alkaline optimum) | 3 H2O + 7,8-Dihydroneopterin 3'-triphosphate -> 3 Phosphate + 3 H+ + Dihydroneopterin | cytosol | 3.1.3.1 | DR_RS15680 and DR_RS03410 | -
2-amino-4-hydroxy-6-(D-erythro-1,2,3-trihydroxypropyl)-7,8-dihydropteridine glycolaldehyde-lyase | Dihydroneopterin <-> Glycolaldehyde + 6-hydroxymethyl dihydropterin | cytosol | 4.1.2.25 | DR_RS00870 | -
ATP:2-amino-4-hydroxy-6-hydroxymethyl-7,8-dihydropteridine 6'-pyrophosphotransferase | ATP + 6-hydroxymethyl dihydropterin -> AMP + H+ + 2-Amino-4-hydroxy-6-hydroxymethyl-7-8-dihydropteridinediphosphate | cytosol | 2.7.6.3 | DR_RS00875 | -

Genes: DR_RS00865, DR_RS00875, DR_RS00870, DR_RS00575, DR_RS00190, DR_RS14945, DR_RS17005, DR_RS15680, DR_RS03410, DR_RS10080, DR_RS01000, DR_RS01005, DR_RS01765